Oxidative Phosphorylation in Isosphaera pallida ATCC 43644
Subsystem of KBase model GCF_000186345.1, a genome-scale metabolic model of Isosphaera pallida ATCC 43644. It holds 8 reactions and 11 genes.
The model file names no subsystems; reactions are grouped by the subsystem or pathway that their identifiers have in BiGG, VMH, KEGG or MetaCyc, so a group may be only a fragment of its pathway.

reaction | equation | compartment | EC | gene rule | PMID
rxn10118_c0: hydrogenase (ubiquinone-8: 2 protons) | 2 H+ [cytosol] + H2 [cytosol] + Ubiquinone-8 [cytosol] => 2 H+ [extracellular space] + Ubiquinol-8 [cytosol] | several | 1.18.99.1 | ISOP_RS01960 and ISOP_RS01940 and ISOP_RS01965 | -
rxn10126_c0: succinate dehyrdogenase | FADH2 + Ubiquinone-8 => FAD + H+ + Ubiquinol-8 | cytosol | - | ISOP_RS02335 and ISOP_RS02330 | -
rxn08976_c0: quinone reductase | NADH + H+ + 2-Demethylmenaquinone 8 => NAD + 2-Demethylmenaquinol 8 | cytosol | 1.6.5.2, 1.6.5.3 | ISOP_RS04235 | -
rxn10125_c0: NAD(P) transhydrogenase | NADH [cytosol] + NADP [cytosol] + 2 H+ [extracellular space] <=> NAD [cytosol] + NADPH [cytosol] + 2 H+ [cytosol] | several | 1.6.1.1 | ISOP_RS05980 and ISOP_RS05975 and ISOP_RS05970 | -
rxn08792_c0: lactate oxidation | L-Lactate + Ubiquinone-8 => Pyruvate + Ubiquinol-8 | cytosol | 1.1.2.3 | ISOP_RS08735 | -
rxn08971_c0: NADH dehydrogenase (menaquinone-8 & 0 protons) | NADH + H+ + Menaquinone 8 => NAD + Menaquinol 8 | cytosol | 1.6.5.3 | ISOP_RS04235 | -
rxn10806_c0: cytochrome oxidase bd (menaquinol-8: 2 protons) | 0.5 O2 [cytosol] + 2 H+ [cytosol] + Menaquinol 8 [cytosol] => H2O [cytosol] + 2 H+ [extracellular space] + Menaquinone 8 [cytosol] | several | - | ISOP_RS02325 | -
rxn08793_c0: L-Lactate dehydrogenase (menaquinone) | L-Lactate + Menaquinone 8 => Pyruvate + Menaquinol 8 | cytosol | 1.1.2.3 | ISOP_RS08735 | -

Genes: ISOP_RS01960, ISOP_RS01940, ISOP_RS01965, ISOP_RS02335, ISOP_RS02330, ISOP_RS04235, ISOP_RS05980, ISOP_RS05975, ISOP_RS05970, ISOP_RS08735, ISOP_RS02325